# Arginine and proline metabolism - Aureimonas sp. OT7
KEGG pathway aala00330
Organism: Aureimonas sp. OT7 (Prokaryotes > Bacteria > Alphaproteobacteria > Aureimonas)
Projected from a reference pathway through KEGG orthologs, so not all of it need apply to this organism.
Class: Metabolism > Amino acid metabolism

[Proline biosynthesis, glutamate => proline (module M00015, complete in this genome)]
Step 1: L-Glutamate => L-Glutamyl 5-phosphate. ATP + L-Glutamate <=> ADP + L-Glutamyl 5-phosphate (R00239, EC 2.7.2.11). Catalysed by glutamate 5-kinase: IGS74_04975.
Step 2: L-Glutamyl 5-phosphate => L-Glutamate 5-semialdehyde. L-Glutamate 5-semialdehyde + Orthophosphate + NADP+ <=> L-Glutamyl 5-phosphate + NADPH + H+ (R03313, EC 1.2.1.41). Catalysed by glutamate-5-semialdehyde dehydrogenase: IGS74_04970.
Step 3: L-Glutamate 5-semialdehyde <=> (S)-1-Pyrroline-5-carboxylate. L-Glutamate 5-semialdehyde <=> (S)-1-Pyrroline-5-carboxylate + H2O (R03314). Non-enzymatic.
Step 4: (S)-1-Pyrroline-5-carboxylate <=> L-Proline. L-Proline + NADP+ <=> (S)-1-Pyrroline-5-carboxylate + NADPH + H+ (R01251, EC 1.5.1.2). Catalysed by pyrroline-5-carboxylate reductase: IGS74_06215.

[Proline degradation, proline => glutamate (module M00970, complete in this genome)]
Step 1: L-Proline => (S)-1-Pyrroline-5-carboxylate. L-Proline + Quinone <=> (S)-1-Pyrroline-5-carboxylate + Hydroquinone (R01253, EC 1.5.5.2). Catalysed by RHH-type transcriptional regulator, proline utilization regulon repressor / proline dehydrogenase / delta 1-pyrroline-5-carboxylate dehydrogenase: putA (IGS74_14325).
Step 2: (S)-1-Pyrroline-5-carboxylate <=> L-Glutamate 5-semialdehyde. L-Glutamate 5-semialdehyde <=> (S)-1-Pyrroline-5-carboxylate + H2O (R03314). Non-enzymatic.
Step 3: L-Glutamate 5-semialdehyde => L-Glutamate. L-Glutamate 5-semialdehyde + NADP+ + H2O <=> L-Glutamate + NADPH + H+ (R13148, EC 1.2.1.88). Catalysed by RHH-type transcriptional regulator, proline utilization regulon repressor / proline dehydrogenase / delta 1-pyrroline-5-carboxylate dehydrogenase: putA.

[Further reactions]
  Agmatine => Putrescine. Agmatine + H2O <=> Putrescine + Urea (R01157, EC 3.5.3.11). Catalysed by agmatinase: speB (IGS74_14185), speB (IGS74_14580).
  N4-Acetylaminobutanal => 4-Acetamidobutanoate. N4-Acetylaminobutanal + NAD+ + H2O <=> 4-Acetamidobutanoate + NADH + H+ (R05050, EC 1.2.1.3). Catalysed by aldehyde dehydrogenase (NAD+): IGS74_12890.
  gamma-L-Glutamylputrescine => gamma-Glutamyl-gamma-aminobutyraldehyde. gamma-L-Glutamylputrescine + H2O + Oxygen <=> gamma-Glutamyl-gamma-aminobutyraldehyde + Ammonia + Hydrogen peroxide (R07415, EC 1.4.3.-). Catalysed by gamma-glutamylputrescine oxidase: IGS74_06335.
  (S)-1-Pyrroline-5-carboxylate <=> L-Proline. L-Proline + NAD+ <=> (S)-1-Pyrroline-5-carboxylate + NADH + H+ (R01248, EC 1.5.1.2). Catalysed by pyrroline-5-carboxylate reductase: IGS74_06215.
  L-Ornithine => Putrescine. L-Ornithine <=> Putrescine + CO2 (R00670, EC 4.1.1.17). Catalysed by ornithine decarboxylase: IGS74_07295, IGS74_09400.
  Octopine => L-Arginine. Octopine + H2O + Acceptor <=> L-Arginine + Pyruvate + Reduced acceptor (R12707). Catalysed by octopine oxidase subunit A: IGS74_11620; octopine oxidase subunit B: IGS74_11610.
  4-Guanidinobutanal => 4-Guanidinobutanoate. 4-Guanidinobutanal + NAD+ + H2O <=> 4-Guanidinobutanoate + NADH + H+ (R03177, EC 1.2.1.54). Catalysed by 4-guanidinobutyraldehyde dehydrogenase / NAD-dependent aldehyde dehydrogenase: IGS74_16035.
  4-Aminobutyraldehyde => 4-Aminobutanoate. 4-Aminobutyraldehyde + NADP+ + H2O <=> 4-Aminobutanoate + NADPH + H+ (R01986, EC 1.2.1.3). Catalysed by aldehyde dehydrogenase (NAD+): IGS74_12890.
  4-Aminobutyraldehyde => 4-Aminobutanoate. 4-Aminobutyraldehyde + NAD+ + H2O <=> 4-Aminobutanoate + NADH + H+ (R02549, EC 1.2.1.3, 1.2.1.-). Catalysed by aldehyde dehydrogenase (NAD+): IGS74_12890; 4-guanidinobutyraldehyde dehydrogenase / NAD-dependent aldehyde dehydrogenase: IGS74_16035.
  Creatinine <=> Creatine. Creatinine + H2O <=> Creatine (R01884, EC 3.5.2.10). Catalysed by creatinine amidohydrolase: IGS74_03080, IGS74_18770.
  Creatinine => N-Methylhydantoin. Creatinine + H2O <=> N-Methylhydantoin + Ammonia (R02922, EC 3.5.4.21). Catalysed by cytosine/creatinine deaminase: IGS74_11560.
  N-Methylhydantoin <=> N-Carbamoylsarcosine. ATP + N-Methylhydantoin + 2 H2O <=> ADP + Orthophosphate + N-Carbamoylsarcosine (R03187, EC 3.5.2.14). Catalysed by N-methylhydantoinase A: IGS74_16080.
  L-Glutamate 5-semialdehyde => L-Glutamate. L-Glutamate 5-semialdehyde + NAD+ + H2O <=> L-Glutamate + NADH + H+ (R00245, EC 1.2.1.88). Catalysed by RHH-type transcriptional regulator, proline utilization regulon repressor / proline dehydrogenase / delta 1-pyrroline-5-carboxylate dehydrogenase: putA.
  (S)-1-Pyrroline-5-carboxylate => L-Glutamate. (S)-1-Pyrroline-5-carboxylate + NAD+ + 2 H2O <=> L-Glutamate + NADH + H+ (R00707, EC 1.2.1.88). Catalysed by RHH-type transcriptional regulator, proline utilization regulon repressor / proline dehydrogenase / delta 1-pyrroline-5-carboxylate dehydrogenase: putA.
  L-1-Pyrroline-3-hydroxy-5-carboxylate => Hydroxyproline. Hydroxyproline + NAD+ <=> L-1-Pyrroline-3-hydroxy-5-carboxylate + NADH + H+ (R03291, EC 1.5.1.2). Catalysed by pyrroline-5-carboxylate reductase: IGS74_06215.
  L-1-Pyrroline-3-hydroxy-5-carboxylate => Hydroxyproline. Hydroxyproline + NADP+ <=> L-1-Pyrroline-3-hydroxy-5-carboxylate + NADPH + H+ (R03293, EC 1.5.1.2). Catalysed by pyrroline-5-carboxylate reductase: IGS74_06215.
  L-4-Hydroxyglutamate semialdehyde => L-erythro-4-Hydroxyglutamate. L-erythro-4-Hydroxyglutamate + NADH + H+ <=> L-4-Hydroxyglutamate semialdehyde + NAD+ + H2O (R05051, EC 1.2.1.88). Catalysed by RHH-type transcriptional regulator, proline utilization regulon repressor / proline dehydrogenase / delta 1-pyrroline-5-carboxylate dehydrogenase: putA.
  L-erythro-4-Hydroxyglutamate => (4R)-4-Hydroxy-2-oxoglutarate. L-erythro-4-Hydroxyglutamate + 2-Oxoglutarate <=> (4R)-4-Hydroxy-2-oxoglutarate + L-Glutamate (R05052, EC 2.6.1.1). Catalysed by aspartate aminotransferase: IGS74_06290.
  L-erythro-4-Hydroxyglutamate => (4R)-4-Hydroxy-2-oxoglutarate. D-Aspartate + (4R)-4-Hydroxy-2-oxoglutarate <=> Oxaloacetate + L-erythro-4-Hydroxyglutamate (R05053, EC 2.6.1.21). Catalysed by D-alanine transaminase: IGS74_15440.
  L-1-Pyrroline-3-hydroxy-5-carboxylate => L-erythro-4-Hydroxyglutamate. L-1-Pyrroline-3-hydroxy-5-carboxylate + NAD+ + 2 H2O <=> L-erythro-4-Hydroxyglutamate + NADH + H+ (R04444, EC 1.2.1.88). Catalysed by RHH-type transcriptional regulator, proline utilization regulon repressor / proline dehydrogenase / delta 1-pyrroline-5-carboxylate dehydrogenase: putA.
  L-1-Pyrroline-3-hydroxy-5-carboxylate => L-erythro-4-Hydroxyglutamate. L-1-Pyrroline-3-hydroxy-5-carboxylate + NADP+ + 2 H2O <=> L-erythro-4-Hydroxyglutamate + NADPH + H+ (R04445, EC 1.2.1.88). Catalysed by RHH-type transcriptional regulator, proline utilization regulon repressor / proline dehydrogenase / delta 1-pyrroline-5-carboxylate dehydrogenase: putA.
  Peptide => L-Proline. Peptide + H2O <=> L-Proline + Peptide (R00135, EC 3.4.11.5). Catalysed by proline iminopeptidase: pip (IGS74_15475).

[Modules complete in this genome]
  Proline biosynthesis, glutamate => proline (M00015)
  Proline degradation, proline => glutamate (M00970)
